A KEGG organism pathway
Organism: Roseinatronobacter bogoriensis subsp. barguzinensis (Prokaryotes > Bacteria > Alphaproteobacteria > Roseinatronobacter)
The steps and any description are KEGG's general ones. This genome's genes are matched to them by orthology.

Reaction sequence 1:
Step 1: Sulfate => Adenylyl sulfate. ATP + Sulfate <=> Diphosphate + Adenylyl sulfate (R00529, EC 2.7.7.4). Catalysed by bifunctional enzyme CysN/CysC: BG454_08040; sulfate adenylyltransferase subunit 2: BG454_08045.
Step 2: Adenylyl sulfate => 3'-Phosphoadenylyl sulfate. ATP + Adenylyl sulfate <=> ADP + 3'-Phosphoadenylyl sulfate (R00509, EC 2.7.1.25). Catalysed by bifunctional enzyme CysN/CysC: BG454_08040.
Step 3: 3'-Phosphoadenylyl sulfate => Sulfite. Thioredoxin + 3'-Phosphoadenylyl sulfate <=> Thioredoxin disulfide + Sulfite + Adenosine 3',5'-bisphosphate (R02021, EC 1.8.4.8). Catalysed by phosphoadenosine phosphosulfate reductase: BG454_13230.
Step 4: Sulfite => Hydrogen sulfide. Hydrogen sulfide + 3 NADP+ + 3 H2O <=> Sulfite + 3 NADPH + 3 H+ (R00858, EC 1.8.1.2). Catalysed by sulfite reductase (NADPH) hemoprotein beta-component: BG454_13235.

Further reactions:
  Thiosulfate => Sulfate. Thiosulfate + 5 H2O + 8 Ferricytochrome c <=> 2 Sulfate + 8 Ferrocytochrome c + 10 H+ (R10151). Catalysed by L-cysteine S-thiosulfotransferase: soxA (BG454_05035); L-cysteine S-thiosulfotransferase: soxX (BG454_05050); S-sulfosulfanyl-L-cysteine sulfohydrolase: soxB (BG454_05030); sulfane dehydrogenase subunit SoxC: soxC (BG454_05025); sulfur-oxidizing protein SoxY: soxY (BG454_05045); sulfur-oxidizing protein SoxZ: soxZ (BG454_05040); S-disulfanyl-L-cysteine oxidoreductase SoxD: BG454_05020.
  Hydrogen sulfide => Sulfur. Hydrogen sulfide + 2 Ferricytochrome c <=> Sulfur + 2 Ferrocytochrome c + 2 H+ (R09499, EC 1.8.2.3). Catalysed by sulfide dehydrogenase [flavocytochrome c] flavoprotein chain: BG454_05010.
  Hydrogen sulfide => L-Cysteine. O-Acetyl-L-serine + Hydrogen sulfide <=> L-Cysteine + Acetate (R00897, EC 2.5.1.47). Catalysed by cysteine synthase: BG454_10555.
  Links S,S-Dimethyl-beta-propiothetin and Acrylic acid + Dimethyl sulfide. S,S-Dimethyl-beta-propiothetin <=> Dimethyl sulfide + Acrylic acid (R02574, EC 4.4.1.3). Catalysed by dimethylpropiothetin dethiomethylase: BG454_06175.

This pathway is Sulfur cycle - Roseinatronobacter bogoriensis subsp. barguzinensis.
KEGG pathway rbg01320
Class: Pathway map

Modules complete in this genome:
  Cysteine biosynthesis, serine => cysteine (M00021)
  Sulfur oxidation, SOX system, thiosulfate => sulfate (M00595)
